# Cardiolipin Biosynthesis CL(a-13:0/i-14:0/i-22:0/i-19:0) (SMP0046199, PW047105)

Organism: Homo sapiens
Category: Disease

## Description
Cardiolipin (CL) is an important component of the inner mitochondrial membrane where it constitutes about 20% of the total lipid composition. It is essential for the optimal function of numerous enzymes that are involved in mitochondrial energy metabolism. (Wikipedia) Cardiolipin biosynthesis occurs mainly in the mitochondria, but there also exists an alternative synthesis route for CDP-diacylglycerol that takes place in the endoplasmic reticulum. This second route may supplement this pathway. All membrane-localized enzymes are coloured dark green in the image. First, dihydroxyacetone phosphate (or glycerone phosphate) from glycolysis is used by the cytosolic enzyme glycerol-3-phosphate dehydrogenase [NAD(+)] to synthesize sn-glycerol 3-phosphate. Second, the mitochondrial outer membrane enzyme glycerol-3-phosphate acyltransferase esterifies an acyl-group to the sn-1 position of sn-glycerol 3-phosphate to form 1-acyl-sn-glycerol 3-phosphate (lysophosphatidic acid or LPA). Third, the enzyme 1-acyl-sn-glycerol-3-phosphate acyltransferase converts LPA into phosphatidic acid (PA or 1,2-diacyl-sn-glycerol 3-phosphate) by esterifying an acyl-group to the sn-2 position of the glycerol backbone. PA is then transferred to the inner mitochondrial membrane to continue cardiolipin synthesis. Fourth, magnesium-dependent phosphatidate cytidylyltransferase catalyzes the conversion of PA into CDP-diacylglycerol. Fifth, CDP-diacylglycerol--glycerol-3-phosphate 3-phosphatidyltransferase synthesizes phosphatidylglycerophosphate (PGP). Sixth, phosphatidylglycerophosphatase and protein-tyrosine phosphatase dephosphorylates PGP to form phosphatidylglycerol (PG). Last, cardiolipin synthase catalyzes the synthesis of cardiolipin by transferring a phosphatidyl group from a second CDP-diacylglycerol to PG. It requires a divalent metal cation cofactor. Newly synthesized cardiolipins undergo remodeling, a process carried out by the enzyme tafazzin. A mutated tafazzin gene disrupts this post-synthetic remodeling and causes Barth syndrome (BTHS), an X-linked human disease (PMID: 16973164). BTHS patients seem to lack acyl specificity and consequently, many potential cardiolipin species can exist (PMID: 16226238).

## Steps
1. NADH + Dihydroxyacetone phosphate + Hydrogen Ion => NAD + Glycerol 3-phosphate; catalyst: Glycerol-3-phosphate dehydrogenase [NAD(+)], cytoplasmic (GPD1)
2. Anteisotridecanoyl-CoA + Glycerol 3-phosphate => Coenzyme A + LPA(a-13:0/0:0); catalyst: Glycerol-3-phosphate acyltransferase 1, mitochondrial (GPAM)
3. LPA(a-13:0/0:0) + Isotetradecanoyl-CoA => Coenzyme A + PA(a-13:0/i-14:0); catalyst: 1-acyl-sn-glycerol-3-phosphate acyltransferase epsilon (AGPAT5)
4. Cytidine triphosphate + PA(a-13:0/i-14:0) => CDP-DG(a-13:0/i-14:0) + Pyrophosphate; catalyst: Phosphatidate cytidylyltransferase 2 (CDS2); EC 2.7.7.41
5. CDP-DG(a-13:0/i-14:0) + Glycerol 3-phosphate => Cytidine monophosphate + PGP(a-13:0/i-14:0); catalyst: CDP-diacylglycerol--glycerol-3-phosphate 3-phosphatidyltransferase, mitochondrial (PGS1); EC 2.7.8.5
6. Water + PGP(a-13:0/i-14:0) => PG(a-13:0/i-14:0) + Phosphate; catalyst: Phosphatidylglycerophosphatase and protein-tyrosine phosphatase 1 (PTPMT1)
7. CDP-DG(i-22:0/i-19:0) + PG(a-13:0/i-14:0) => Cytidine monophosphate + CL(a-13:0/i-14:0/i-22:0/i-19:0); catalyst: Cardiolipin synthase (CRLS1)

## Linked pathways
Glycolysis via Dihydroxyacetone phosphate

## Proteins
Phosphatidate cytidylyltransferase 2 (CDS2, O95674); Cardiolipin synthase (CRLS1, Q9UJA2); CDP-diacylglycerol--glycerol-3-phosphate 3-phosphatidyltransferase, mitochondrial (PGS1, Q32NB8); Glycerol-3-phosphate acyltransferase 1, mitochondrial (GPAM, Q9HCL2); Glycerol-3-phosphate dehydrogenase [NAD(+)], cytoplasmic (GPD1, P21695); Phosphatidylglycerophosphatase and protein-tyrosine phosphatase 1 (PTPMT1, Q8WUK0); 1-acyl-sn-glycerol-3-phosphate acyltransferase epsilon (AGPAT5, Q9NUQ2)

## Metabolites
Anteisotridecanoyl-CoA; CDP-DG(a-13:0/i-14:0); CDP-DG(i-22:0/i-19:0); CL(a-13:0/i-14:0/i-22:0/i-19:0); Coenzyme A; Cytidine monophosphate; Cytidine triphosphate; Dihydroxyacetone phosphate; Glycerol 3-phosphate; Hydrogen Ion; Isotetradecanoyl-CoA; LPA(a-13:0/0:0); NAD; NADH; PA(a-13:0/i-14:0); PG(a-13:0/i-14:0); PGP(a-13:0/i-14:0); Phosphate; Pyrophosphate; Water

## References
PMID 16678169, PMID 21173190, PMID 22409430, PMID 18238778, PMID 16460752, PMID 24549054, PMID 7772607, PMID 14702039, PMID 17974005